Fatty Acid Degradation in an organism or community that the file does not name
Subsystem of GCF_009874195.1 (pascalaldo/bigg_models_data), a genome-scale metabolic model of an organism or community that the file does not name. It holds 5 reactions and 1 gene.
The model file names no subsystems; reactions are grouped by the subsystem or pathway that their identifiers have in BiGG, VMH, KEGG or MetaCyc, so a group may be only a fragment of its pathway.

reaction | equation | compartment | EC | gene rule | PMID
ACOAD1: Acyl-CoA dehydrogenase (butanoyl-CoA) | Crotonoyl-CoA + H+ + NADH -> Butanoyl-CoA + NAD+ | cytosol | 1.3.1.44, 1.3.1.9, 1.3.99.2 | CLOINNGCF_009874195_02085 | -
ACOAD2: Acyl-CoA dehydrogenase (hexanoyl-CoA) | H+ + Trans-Hex-2-enoyl-CoA + NADH <-> Hexanoyl-CoA (n-C6:0CoA) + NAD+ | cytosol | 1.3.1.44 | CLOINNGCF_009874195_02085 | -
ACOAD3: Acyl-CoA dehydrogenase (octanoyl-CoA) | NAD+ + Octanoyl-CoA (n-C8:0CoA) <-> H+ + NADH + Trans-Oct-2-enoyl-CoA | cytosol | 1.3.99.3 | CLOINNGCF_009874195_02085 | -
FACOAL140: Fatty acid  CoA ligase  tetradecanoate | ATP + CoA + Tetradecanoate (n-C14:0) -> AMP + Diphosphate + Tetradecanoyl-CoA (n-C14:0CoA) | cytosol | - | - | -
ACOAD6: Acyl-CoA dehydrogenase (tetradecanoyl-CoA) | NAD+ + Tetradecanoyl-CoA (n-C14:0CoA) <-> H+ + NADH + Trans-Tetradec-2-enoyl-CoA | cytosol | 1.3.99.3 | CLOINNGCF_009874195_02085 | -